One subsystem of GCA_036503815.1 (dienerlab/2026_strain_course), a genome-scale metabolic model of an organism or community that the file does not name: 5 reactions and 10 genes.

1. ATP phosphohydrolase (protein-secreting), EC 7.6.2.2
   H2O + ATP => Phosphate + H+ + ADP  (cytosol)
   Genes: AP027764_1_4522 or AP027764_1_2457 or AP027764_1_2524 or AP027764_1_2703 or AP027764_1_2971 or AP027764_1_313 or AP027764_1_3453 or AP027764_1_4230

2. UDP-N-acetyl-D-glucosamine 2-epimerase, EC 5.1.3.14
   H2O + UDP-N-acetylglucosamine => UDP + N-Acetyl-D-mannosamine  (cytosol)
   Genes: AP027764_1_4477

3. UDP-N-acetyl-D-glucosamine 2-epimerase, EC 5.1.3.14
   UDP-N-acetylglucosamine <=> UDP-N-acetyl-D-mannosamine  (cytosol)
   Genes: AP027764_1_4477

4. N-acetyl-D-mannosamine N-acetylmannosaminohydrolase, EC 5.1.3.14
   H2O + UDP-N-acetyl-D-mannosamine => UDP + N-Acetyl-D-mannosamine  (cytosol)
   Genes: AP027764_1_4477

5. UDP-N-acetyl-D-glucosamine:undecaprenyl-phosphate N-acetyl-D-glucosamine phosphotransferase, EC 2.7.8.33
   UDP-N-acetylglucosamine + Undecaprenylphosphate <=> UMP + Undecaprenyl diphospho N-acetyl-glucosamine  (cytosol)
   Genes: AP027764_1_4479

Subsystem: poly(ribitol phosphate) wall teichoic acid biosynthesis II (S. aureus)